EMBL GEMs Peptoniphilus timonensis JC401: Riboflavin metabolism
Organism: Peptoniphilus timonensis JC401
3 reactions and 2 genes.
The model file names no subsystems; reactions are grouped by the subsystem or pathway that their identifiers have in BiGG, VMH, KEGG or MetaCyc, so a group may be only a fragment of its pathway.

- FMN + H2O => Phosphate + Riboflavin in the cytosol. ACP1 FMN (EC 3.1.3.2), encoded by WP_019139039.1.
- GTP + 3 H2O => Formate + 2 H+ + Diphosphate + 2 5 Diamino 6 hydroxy 4 5 phosphoribosylamino pyrimidine in the cytosol. GTP cyclohydrolase II, no gene assigned.
- H+ + H2O + 2 5 Diamino 6 hydroxy 4 5 phosphoribosylamino pyrimidine => 5-Amino-6-(5'-phosphoribosylamino)uracil + Ammonium in the cytosol. Diaminohydroxyphosphoribosylaminopyrimidine deaminase, encoded by WP_040542332.1.

Genes: WP_019139039.1, WP_040542332.1